# Biosynthesis of secondary metabolites - Thermincola carboxydiphila (part 2 of 2)
KEGG pathway tjr01110
Organism: Thermincola carboxydiphila (Prokaryotes > Bacteria > Clostridia > Thermincola)
Projected from a reference pathway through KEGG orthologs, so not all of it need apply to this organism.

Further reactions
* Amylose <=> Starch (R02110, EC 2.4.1.18). Catalysed by 1,4-alpha-glucan branching enzyme: TherJR_0885, TherJR_2184.
* L-Arogenate <=> L-Phenylalanine. L-Arogenate <=> L-Phenylalanine + H2O + CO2 (R00691, EC 4.2.1.51). Catalysed by prephenate dehydratase: TherJR_0072.
* trans,trans-Farnesyl diphosphate <=> di-trans,poly-cis-Undecaprenyl diphosphate. trans,trans-Farnesyl diphosphate + 8 Isopentenyl diphosphate <=> di-trans,poly-cis-Undecaprenyl diphosphate + 8 Diphosphate (R06447, EC 2.5.1.31). Catalysed by undecaprenyl diphosphate synthase: TherJR_0929, TherJR_1362.
* trans,trans-Farnesyl diphosphate <=> all-trans-Heptaprenyl diphosphate. trans,trans-Farnesyl diphosphate + 4 Isopentenyl diphosphate <=> all-trans-Heptaprenyl diphosphate + 4 Diphosphate (R09247, EC 2.5.1.30). Catalysed by heptaprenyl diphosphate synthase component 2: TherJR_1116.
* Acyl-carrier protein + Malonyl-CoA <=> Malonyl-[acyl-carrier protein]. Malonyl-CoA + Acyl-carrier protein <=> CoA + Malonyl-[acyl-carrier protein] (R01626, EC 2.3.1.39). Catalysed by [acyl-carrier-protein] S-malonyltransferase: TherJR_2075.
* Acetyl-CoA <=> Malonyl-CoA. ATP + Acetyl-CoA + HCO3- <=> ADP + Orthophosphate + Malonyl-CoA (R00742, EC 6.4.1.2). Catalysed by acetyl-CoA carboxylase, biotin carboxylase subunit: TherJR_1719; acetyl-CoA carboxylase carboxyl transferase subunit alpha: TherJR_2327; acetyl-CoA carboxylase carboxyl transferase subunit beta: TherJR_2328.
* Acetate <=> Acetyl-CoA. ATP + Acetate + CoA <=> AMP + Diphosphate + Acetyl-CoA (R00235, EC 6.2.1.1). Catalysed by acetyl-CoA synthetase: TherJR_0368, TherJR_0370, TherJR_0371, TherJR_1681, TherJR_1917, TherJR_2691.
* Malonyl-CoA <=> Dodecanoyl-[acyl-carrier protein]. Malonyl-CoA + Acetyl-CoA <=> Dodecanoyl-[acyl-carrier protein] (R11671). Catalysed by 3-oxoacyl-[acyl-carrier protein] reductase: TherJR_2074; [acyl-carrier-protein] S-malonyltransferase: TherJR_2075.
* L-Aspartate <=> Oxaloacetate. L-Aspartate + 2-Oxoglutarate <=> Oxaloacetate + L-Glutamate (R00355, EC 2.6.1.1). Catalysed by aspartate aminotransferase: TherJR_2387.
* Pyruvate <=> Phosphoenolpyruvate. ATP + Pyruvate <=> ADP + Phosphoenolpyruvate (R00200, EC 2.7.1.40). Catalysed by pyruvate kinase: TherJR_2325.
* Pyruvate <=> Acetyl-CoA. 2 Reduced ferredoxin + Acetyl-CoA + CO2 + 2 H+ <=> 2 Oxidized ferredoxin + Pyruvate + CoA (R01196, EC 1.2.7.11). Catalysed by 2-oxoglutarate/2-oxoacid ferredoxin oxidoreductase subunit alpha: TherJR_0076, TherJR_1678; 2-oxoglutarate/2-oxoacid ferredoxin oxidoreductase subunit beta: TherJR_0077, TherJR_1677.
* 4-Coumarate <=> 4-Hydroxystyrene. 4-Coumarate <=> 4-Hydroxystyrene + CO2 (R02952, EC 4.1.1.102). Catalysed by flavin prenyltransferase: TherJR_0050.
* L-Tyrosine <=> 3-(4-Hydroxyphenyl)pyruvate. L-Tyrosine + 2-Oxoglutarate <=> 3-(4-Hydroxyphenyl)pyruvate + L-Glutamate (R00734, EC 2.6.1.1, 2.6.1.9). Catalysed by histidinol-phosphate aminotransferase: TherJR_0837; aspartate aminotransferase: TherJR_2387.
* Dimethylallyl diphosphate <=> tRNA containing 6-isopentenyladenosine. Dimethylallyl diphosphate + tRNA adenine <=> Diphosphate + tRNA containing 6-isopentenyladenosine (R01122, EC 2.5.1.75). Catalysed by tRNA dimethylallyltransferase: TherJR_1494.
* Dimethylallyl diphosphate <=> 1-Hydroxy-2-methyl-2-butenyl 4-diphosphate. Dimethylallyl diphosphate + 2 Oxidized ferredoxin + H2O <=> 1-Hydroxy-2-methyl-2-butenyl 4-diphosphate + 2 Reduced ferredoxin + 2 H+ (R08210, EC 1.17.7.4). Catalysed by 4-hydroxy-3-methylbut-2-en-1-yl diphosphate reductase: TherJR_1590.
* Chorismate <=> 3-[(1-Carboxyvinyl)oxy]benzoate. Chorismate <=> 3-[(1-Carboxyvinyl)oxy]benzoate + H2O (R10666, EC 4.2.1.151). Catalysed by chorismate dehydratase: TherJR_1771.
* 3-[(1-Carboxyvinyl)oxy]benzoate <=> 6-Amino-6-deoxyfutalosine. S-Adenosyl-L-methionine + 3-[(1-Carboxyvinyl)oxy]benzoate + H2O <=> 6-Amino-6-deoxyfutalosine + L-Methionine + HCO3- (R10667, EC 2.5.1.120). Catalysed by aminodeoxyfutalosine synthase: TherJR_1772.
* Dehypoxanthine futalosine <=> Cyclic dehypoxanthine futalosine. Dehypoxanthine futalosine + S-Adenosyl-L-methionine <=> Cyclic dehypoxanthine futalosine + 5'-Deoxyadenosine + L-Methionine (R08588, EC 1.21.98.1). Catalysed by cyclic dehypoxanthinyl futalosine synthase: TherJR_1770.
* Cyclic dehypoxanthine futalosine <=> 1,4-Dihydroxy-6-naphthoate. Cyclic dehypoxanthine futalosine <=> 1,4-Dihydroxy-6-naphthoate + Glycerone (R08589, EC 4.1.99.29). Catalysed by 5,8-dihydroxy-2-naphthoate synthase: TherJR_0140.
* Menaquinone <=> Menaquinol. Menaquinone + H+ + NADH <=> Menaquinol + NAD+ (R02964, EC 1.6.5.2). Catalysed by NAD(P)H dehydrogenase (quinone): TherJR_1268.
* Futalosine <=> Dehypoxanthine futalosine. Futalosine + H2O <=> Dehypoxanthine futalosine + Hypoxanthine (R08587, EC 3.2.2.26). Catalysed by futalosine hydrolase: TherJR_0139.
* Phylloquinol <=> Phylloquinone. Phylloquinone + NADH + H+ <=> Phylloquinol + NAD+ (R03816, EC 1.6.5.2). Catalysed by NAD(P)H dehydrogenase (quinone): TherJR_1268.
* 2-Oxoglutarate <=> Succinyl-CoA. 2 Reduced ferredoxin + Succinyl-CoA + CO2 + 2 H+ <=> 2 Oxidized ferredoxin + 2-Oxoglutarate + CoA (R01197, EC 1.2.7.11, 1.2.7.3). Catalysed by 2-oxoglutarate/2-oxoacid ferredoxin oxidoreductase subunit alpha: TherJR_0076, TherJR_1678; 2-oxoglutarate/2-oxoacid ferredoxin oxidoreductase subunit beta: TherJR_0077, TherJR_1677; 2-oxoglutarate ferredoxin oxidoreductase subunit delta: TherJR_0079, TherJR_1679, TherJR_2596; 2-oxoglutarate ferredoxin oxidoreductase subunit gamma: TherJR_0078, TherJR_1676.
* L-Glutamate <=> 2-Oxoglutarate. 2 L-Glutamate + NADP+ <=> L-Glutamine + 2-Oxoglutarate + NADPH + H+ (R00114, EC 1.4.1.13). Catalysed by glutamate synthase (NADPH) small chain: TherJR_1707.
* L-Glutamate <=> L-Glutamyl 5-phosphate. ATP + L-Glutamate <=> ADP + L-Glutamyl 5-phosphate (R00239, EC 2.7.2.11). Catalysed by glutamate 5-kinase: TherJR_2518.
* L-Glutamate <=> N-Acetyl-L-glutamate. Acetyl-CoA + L-Glutamate <=> CoA + N-Acetyl-L-glutamate (R00259, EC 2.3.1.1). Catalysed by amino-acid N-acetyltransferase: TherJR_2288; glutamate N-acetyltransferase / amino-acid N-acetyltransferase: TherJR_0347.
* N-Acetyl-L-glutamate <=> N-Acetyl-L-glutamate 5-phosphate. ATP + N-Acetyl-L-glutamate <=> ADP + N-Acetyl-L-glutamate 5-phosphate (R02649, EC 2.7.2.8). Catalysed by acetylglutamate kinase: TherJR_0350.
* Protoporphyrin <=> Magnesium protoporphyrin. ATP + Protoporphyrin + Magnesium cation + H2O <=> ADP + Orthophosphate + Magnesium protoporphyrin + 2 H+ (R03877, EC 6.6.1.1). Catalysed by magnesium chelatase subunit D: TherJR_0222; magnesium chelatase subunit I: TherJR_0223.
* 13(1)-Oxo-magnesium-protoporphyrin IX 13-monomethyl ester <=> Divinylprotochlorophyllide. 13(1)-Oxo-magnesium-protoporphyrin IX 13-monomethyl ester + S-Adenosyl-L-methionine <=> Divinylprotochlorophyllide + 5'-Deoxyadenosine + L-Methionine (R06270, EC 1.21.98.3). Catalysed by anaerobic magnesium-protoporphyrin IX monomethyl ester cyclase: TherJR_1127, TherJR_2216, TherJR_2857.
* 13(1)-Hydroxy-magnesium-protoporphyrin IX 13-monomethyl ester <=> 13(1)-Oxo-magnesium-protoporphyrin IX 13-monomethyl ester. 13(1)-Hydroxy-magnesium-protoporphyrin IX 13-monomethyl ester + S-Adenosyl-L-methionine <=> 13(1)-Oxo-magnesium-protoporphyrin IX 13-monomethyl ester + 5'-Deoxyadenosine + L-Methionine (R06269, EC 1.21.98.3). Catalysed by anaerobic magnesium-protoporphyrin IX monomethyl ester cyclase: TherJR_1127, TherJR_2216, TherJR_2857.
* Magnesium protoporphyrin monomethyl ester <=> 13(1)-Hydroxy-magnesium-protoporphyrin IX 13-monomethyl ester. Magnesium protoporphyrin monomethyl ester + S-Adenosyl-L-methionine + H2O <=> 13(1)-Hydroxy-magnesium-protoporphyrin IX 13-monomethyl ester + 5'-Deoxyadenosine + L-Methionine (R06268, EC 1.21.98.3). Catalysed by anaerobic magnesium-protoporphyrin IX monomethyl ester cyclase: TherJR_1127, TherJR_2216, TherJR_2857.
* 3-Phospho-D-glycerate <=> 3-Phospho-D-glyceroyl phosphate. ATP + 3-Phospho-D-glycerate <=> ADP + 3-Phospho-D-glyceroyl phosphate (R01512, EC 2.7.2.3). Catalysed by phosphoglycerate kinase: TherJR_2710.
* 3-Phospho-D-glycerate <=> 3-Phosphonooxypyruvate. 3-Phospho-D-glycerate + NAD+ <=> 3-Phosphonooxypyruvate + NADH + H+ (R01513, EC 1.1.1.95). Catalysed by D-3-phosphoglycerate dehydrogenase / 2-oxoglutarate reductase: TherJR_0013.
* L-Serine <=> O-Phospho-L-serine. O-Phospho-L-serine + H2O <=> L-Serine + Orthophosphate (R00582, EC 3.1.3.3). Catalysed by phosphoserine phosphatase: TherJR_1313.
* O-Phospho-L-serine <=> 3-Phosphonooxypyruvate. O-Phospho-L-serine + 2-Oxoglutarate <=> 3-Phosphonooxypyruvate + L-Glutamate (R04173, EC 2.6.1.52). Catalysed by phosphoserine aminotransferase: TherJR_0012.
* L-Homocysteine <=> L-Methionine. 5-Methyltetrahydrofolate + L-Homocysteine <=> Tetrahydrofolate + L-Methionine (R00946, EC 2.1.1.13). Catalysed by 5-methyltetrahydrofolate--homocysteine methyltransferase: TherJR_0027, TherJR_0059.
* 2-(2'-Methylthio)ethylmalic acid <=> 3-(2'-Methylthio)ethylmalic acid (R08620, EC 4.2.1.170). Catalysed by 3-isopropylmalate/(R)-2-methylmalate dehydratase large subunit: TherJR_0364.
* 2-Oxo-5-methylthiopentanoic acid <=> Homomethionine. 2-Oxo-5-methylthiopentanoic acid + L-Amino acid <=> Homomethionine + 2-Oxo acid (R08622, EC 2.6.1.-). Catalysed by branched-chain amino acid aminotransferase: TherJR_0358, TherJR_2969.
* 2-Phospho-D-glycerate <=> Phosphoenolpyruvate. 2-Phospho-D-glycerate <=> Phosphoenolpyruvate + H2O (R00658, EC 4.2.1.11). Catalysed by enolase 1/2/3: TherJR_2707.
* 2-Phospho-D-glycerate <=> 3-Phospho-D-glycerate (R01518, EC 5.4.2.12). Catalysed by 2,3-bisphosphoglycerate-independent phosphoglycerate mutase: TherJR_2708.
* Ammonia <=> L-Glutamine. L-Glutamine + H2O <=> L-Glutamate + Ammonia (R00256, EC 6.3.5.5). Catalysed by carbamoyl-phosphate synthase large subunit: TherJR_0352, TherJR_1830; carbamoyl-phosphate synthase small subunit: TherJR_1831.
* L-Proline <=> (S)-1-Pyrroline-5-carboxylate. L-Proline + NAD+ <=> (S)-1-Pyrroline-5-carboxylate + NADH + H+ (R01248, EC 1.5.1.2). Catalysed by pyrroline-5-carboxylate reductase: TherJR_2122.
* L-Proline <=> (S)-1-Pyrroline-5-carboxylate. L-Proline + NADP+ <=> (S)-1-Pyrroline-5-carboxylate + NADPH + H+ (R01251, EC 1.5.1.2). Catalysed by pyrroline-5-carboxylate reductase: TherJR_2122.
* Links Glycerol and Glycerone. Glycerol + NAD+ <=> Glycerone + NADH + H+ (R01034, EC 1.1.1.6). Catalysed by glycerol dehydrogenase: TherJR_0633.
* CDP-diacylglycerol <=> Phosphatidylserine. CDP-diacylglycerol + L-Serine <=> CMP + Phosphatidylserine (R01800, EC 2.7.8.8). Catalysed by CDP-diacylglycerol---serine O-phosphatidyltransferase: TherJR_1957.
* Phosphatidylserine <=> Phosphatidylethanolamine. Phosphatidylserine <=> Phosphatidylethanolamine + CO2 (R02055, EC 4.1.1.65). Catalysed by phosphatidylserine decarboxylase: TherJR_1958.
* Phosphatidate <=> CDP-diacylglycerol. CTP + Phosphatidate <=> Diphosphate + CDP-diacylglycerol (R01799, EC 2.7.7.41). Catalysed by phosphatidate cytidylyltransferase: TherJR_1363.
* Phosphatidate <=> 1-Acyl-sn-glycerol 3-phosphate. Phosphatidate + CoA <=> 1-Acyl-sn-glycerol 3-phosphate + Acyl-CoA (R02241, EC 2.3.1.51). Catalysed by 1-acyl-sn-glycerol-3-phosphate acyltransferase: TherJR_1591.
* 1,2-Diacyl-sn-glycerol <=> Phosphatidate. ATP + 1,2-Diacyl-sn-glycerol <=> ADP + Phosphatidate (R02240, EC 2.7.1.107). Catalysed by diacylglycerol kinase (ATP): TherJR_2177.
* ADP <=> ATP. ATP + NDP <=> ADP + Nucleoside triphosphate (R00331, EC 2.7.4.6). Catalysed by nucleoside-diphosphate kinase: TherJR_0206.
* L-Glutamate 5-semialdehyde <=> L-Glutamyl 5-phosphate. L-Glutamate 5-semialdehyde + Orthophosphate + NADP+ <=> L-Glutamyl 5-phosphate + NADPH + H+ (R03313, EC 1.2.1.41). Catalysed by glutamate-5-semialdehyde dehydrogenase: TherJR_2517.
* N-Acetyl-L-glutamate 5-semialdehyde <=> N-Acetyl-L-glutamate 5-phosphate. N-Acetyl-L-glutamate 5-semialdehyde + Orthophosphate + NADP+ <=> N-Acetyl-L-glutamate 5-phosphate + NADPH + H+ (R03443, EC 1.2.1.38). Catalysed by N-acetyl-gamma-glutamyl-phosphate reductase: TherJR_0346.
* S-Adenosylmethioninamine + Putrescine <=> Spermidine. S-Adenosylmethioninamine + Putrescine <=> 5'-Methylthioadenosine + Spermidine (R01920, EC 2.5.1.16). Catalysed by spermidine synthase: TherJR_1056, TherJR_2023.
* sn-Glycerol 3-phosphate <=> Glycerone phosphate. sn-Glycerol 3-phosphate + NAD+ <=> Glycerone phosphate + NADH + H+ (R00842, EC 1.1.1.94). Catalysed by glycerol-3-phosphate dehydrogenase (NAD(P)+): TherJR_1580.
* sn-Glycerol 3-phosphate <=> Glycerone phosphate. sn-Glycerol 3-phosphate + NADP+ <=> Glycerone phosphate + NADPH + H+ (R00844, EC 1.1.1.94). Catalysed by glycerol-3-phosphate dehydrogenase (NAD(P)+): TherJR_1580.
* sn-Glycerol 3-phosphate <=> 1-Acyl-sn-glycerol 3-phosphate. Acyl phosphate + sn-Glycerol 3-phosphate <=> 1-Acyl-sn-glycerol 3-phosphate + Orthophosphate (R12241, EC 2.3.1.275). Catalysed by acyl phosphate:glycerol-3-phosphate acyltransferase: TherJR_1581.
* D-Ribulose 5-phosphate <=> D-Xylulose 5-phosphate (R01529, EC 5.1.3.1). Catalysed by ribulose-phosphate 3-epimerase: TherJR_1785.
* 2-Polyprenyl-6-methoxy-1,4-benzoquinone <=> 2-Polyprenyl-3-methyl-6-methoxy-1,4-benzoquinone. 2-Polyprenyl-6-methoxy-1,4-benzoquinone + S-Adenosyl-L-methionine <=> 2-Polyprenyl-3-methyl-6-methoxy-1,4-benzoquinone + S-Adenosyl-L-homocysteine (R08774). Catalysed by demethylmenaquinone methyltransferase / 2-methoxy-6-polyprenyl-1,4-benzoquinol methylase: TherJR_1774, TherJR_2068.
* D-Fructose 6-phosphate <=> D-Fructose 1,6-bisphosphate. ATP + D-Fructose 6-phosphate <=> ADP + D-Fructose 1,6-bisphosphate (R00756, EC 2.7.1.11). Catalysed by 6-phosphofructokinase 1: TherJR_2326; ATP-dependent phosphofructokinase / diphosphate-dependent phosphofructokinase: TherJR_2349.
* D-Fructose 1,6-bisphosphate <=> Glycerone phosphate + D-Glyceraldehyde 3-phosphate (R01068, EC 4.1.2.13). Catalysed by fructose-bisphosphate aldolase, class II: TherJR_2917.
* D-Glyceraldehyde 3-phosphate <=> Glycerone phosphate (R01015, EC 5.3.1.1). Catalysed by triosephosphate isomerase (TIM): TherJR_2709.
* D-Glyceraldehyde 3-phosphate <=> 3-Phospho-D-glyceroyl phosphate. D-Glyceraldehyde 3-phosphate + Orthophosphate + NAD+ <=> 3-Phospho-D-glyceroyl phosphate + NADH + H+ (R01061, EC 1.2.1.12). Catalysed by glyceraldehyde 3-phosphate dehydrogenase (phosphorylating): TherJR_2711.
* D-Glyceraldehyde 3-phosphate + D-Fructose 6-phosphate <=> D-Erythrose 4-phosphate + D-Xylulose 5-phosphate. D-Fructose 6-phosphate + D-Glyceraldehyde 3-phosphate <=> D-Erythrose 4-phosphate + D-Xylulose 5-phosphate (R01067, EC 2.2.1.1). Catalysed by transketolase: TherJR_2764, TherJR_2765.
* D-Glyceraldehyde 3-phosphate + Sedoheptulose 7-phosphate <=> D-Xylulose 5-phosphate + D-Ribose 5-phosphate. Sedoheptulose 7-phosphate + D-Glyceraldehyde 3-phosphate <=> D-Ribose 5-phosphate + D-Xylulose 5-phosphate (R01641, EC 2.2.1.1). Catalysed by transketolase: TherJR_2764, TherJR_2765.
* D-Ribose 5-phosphate <=> 5-Phospho-alpha-D-ribose 1-diphosphate. ATP + D-Ribose 5-phosphate <=> AMP + 5-Phospho-alpha-D-ribose 1-diphosphate (R01049, EC 2.7.6.1). Catalysed by ribose-phosphate pyrophosphokinase: TherJR_0132.
* D-Ribose 5-phosphate <=> D-Ribulose 5-phosphate (R01056, EC 5.3.1.6). Catalysed by ribose 5-phosphate isomerase B: TherJR_2899.
* D-Glyceraldehyde 3-phosphate + Sedoheptulose 7-phosphate <=> D-Erythrose 4-phosphate + D-Fructose 6-phosphate. Sedoheptulose 7-phosphate + D-Glyceraldehyde 3-phosphate <=> D-Erythrose 4-phosphate + D-Fructose 6-phosphate (R08575, EC 2.2.1.2). Catalysed by transaldolase: TherJR_2915.
* D-Fructose 6-phosphate <=> D-Fructose 1,6-bisphosphate. D-Fructose 1,6-bisphosphate + H2O <=> D-Fructose 6-phosphate + Orthophosphate (R00762, EC 3.1.3.11). Catalysed by fructose-1,6-bisphosphatase II: TherJR_2914.
* D-Fructose 6-phosphate <=> D-Fructose 1,6-bisphosphate. Diphosphate + D-Fructose 6-phosphate <=> Orthophosphate + D-Fructose 1,6-bisphosphate (R00764, EC 2.7.1.90). Catalysed by ATP-dependent phosphofructokinase / diphosphate-dependent phosphofructokinase: TherJR_2349.
* Indole <=> L-Tryptophan. L-Serine + Indole <=> L-Tryptophan + H2O (R00674, EC 4.2.1.20). Catalysed by tryptophan synthase alpha chain: TherJR_1601; tryptophan synthase beta chain: TherJR_1602.
* S-Adenosyl-L-methionine <=> S-Adenosylmethioninamine. S-Adenosyl-L-methionine + H+ <=> S-Adenosylmethioninamine + CO2 (R00178, EC 4.1.1.50). Catalysed by S-adenosylmethionine decarboxylase: TherJR_1778.
* L-Arginine <=> Agmatine. L-Arginine <=> Agmatine + CO2 (R00566, EC 4.1.1.19). Catalysed by arginine decarboxylase: TherJR_0084; arginine decarboxylase: TherJR_0604, TherJR_1055.
* Agmatine <=> Putrescine. Agmatine + H2O <=> Putrescine + Urea (R01157, EC 3.5.3.11). Catalysed by agmatinase: TherJR_1057.
* Prephenate <=> 3-(4-Hydroxyphenyl)pyruvate. Prephenate + NAD+ <=> 3-(4-Hydroxyphenyl)pyruvate + CO2 + NADH + H+ (R01728, EC 1.3.1.12). Catalysed by prephenate dehydrogenase: TherJR_1598.
* Isocitrate <=> Oxalosuccinate. Isocitrate + NADP+ <=> Oxalosuccinate + NADPH + H+ (R01899, EC 1.1.1.42). Catalysed by isocitrate dehydrogenase: TherJR_0875.
* Oxalosuccinate <=> 2-Oxoglutarate. Oxalosuccinate <=> 2-Oxoglutarate + CO2 (R00268, EC 1.1.1.42). Catalysed by isocitrate dehydrogenase: TherJR_0875.
* (S)-Malate <=> Fumarate. (S)-Malate <=> Fumarate + H2O (R01082, EC 4.2.1.2). Catalysed by fumarate hydratase subunit alpha: TherJR_1504; fumarate hydratase subunit beta: TherJR_1505.
* alpha-D-Glucose 6-phosphate <=> beta-D-Glucose 6-phosphate (R02739, EC 5.3.1.9). Catalysed by glucose/mannose-6-phosphate isomerase: TherJR_2723.
* alpha-D-Glucose 6-phosphate <=> beta-D-Fructose 6-phosphate (R02740, EC 5.3.1.9). Catalysed by glucose/mannose-6-phosphate isomerase: TherJR_2723.
* alpha-D-Glucose 6-phosphate <=> D-Fructose 6-phosphate (R13199, EC 5.3.1.9). Catalysed by glucose/mannose-6-phosphate isomerase: TherJR_2723.
* D-Glucose 6-phosphate <=> D-Glucose. ATP + D-Glucose <=> ADP + D-Glucose 6-phosphate (R00299, EC 2.7.1.2). Catalysed by glucokinase: TherJR_2721.
* D-Glucose 6-phosphate <=> D-Fructose 6-phosphate (R00771, EC 5.3.1.9). Catalysed by glucose/mannose-6-phosphate isomerase: TherJR_2723.
* Starch <=> D-Glucose 1-phosphate. Starch + Orthophosphate <=> Amylose + D-Glucose 1-phosphate (R02111, EC 2.4.1.1). Catalysed by glycogen phosphorylase: TherJR_0908, TherJR_1114.
* L-Homoserine <=> O-Succinyl-L-homoserine. Succinyl-CoA + L-Homoserine <=> CoA + O-Succinyl-L-homoserine (R01777, EC 2.3.1.46). Catalysed by homoserine O-succinyltransferase/O-acetyltransferase: TherJR_2227.
* L-Threonine <=> Glycine. L-Threonine <=> Glycine + Acetaldehyde (R00751, EC 4.1.2.48). Catalysed by threonine aldolase: TherJR_2416.
* Aminofructose 6-phosphate <=> Iminoerythrose 4-phosphate. Aminofructose 6-phosphate + D-Ribose 5-phosphate <=> Iminoerythrose 4-phosphate + Sedoheptulose 7-phosphate (R06590, EC 2.2.1.1). Catalysed by transketolase: TherJR_2764, TherJR_2765.
* AMP <=> ADP. ATP + AMP <=> 2 ADP (R00127, EC 2.7.4.3). Catalysed by adenylate kinase: TherJR_1985.
* IMP <=> 1-(5'-Phosphoribosyl)-5-formamido-4-imidazolecarboxamide. IMP + H2O <=> 1-(5'-Phosphoribosyl)-5-formamido-4-imidazolecarboxamide (R01127, EC 3.5.4.10). Catalysed by phosphoribosylaminoimidazolecarboxamide formyltransferase / IMP cyclohydrolase: TherJR_0830.
* IMP <=> Xanthosine 5'-phosphate. IMP + NAD+ + H2O <=> Xanthosine 5'-phosphate + NADH + H+ (R01130, EC 1.1.1.205). Catalysed by IMP dehydrogenase: TherJR_1319.
* Xanthosine 5'-phosphate <=> Xanthine. Xanthosine 5'-phosphate + Diphosphate <=> Xanthine + 5-Phospho-alpha-D-ribose 1-diphosphate (R02142, EC 2.4.2.22, 2.4.2.8). Catalysed by hypoxanthine phosphoribosyltransferase: TherJR_0786; xanthine phosphoribosyltransferase: TherJR_0876.
* Xanthosine 5'-phosphate <=> Xanthosine. Xanthosine 5'-phosphate + H2O <=> Xanthosine + Orthophosphate (R02719, EC 3.1.3.5). Catalysed by 5'/3'-nucleotidase: TherJR_1929.
* Xanthosine <=> Xanthine. Xanthosine + Orthophosphate <=> Xanthine + alpha-D-Ribose 1-phosphate (R02297, EC 2.4.2.1). Catalysed by purine-nucleoside phosphorylase: TherJR_1664.
* Sulfate <=> Adenylyl sulfate. ATP + Sulfate <=> Diphosphate + Adenylyl sulfate (R00529, EC 2.7.7.4). Catalysed by sulfate adenylyltransferase: TherJR_2247.
* L-Asparagine <=> L-Aspartate. ATP + L-Aspartate + L-Glutamine + H2O <=> AMP + Diphosphate + L-Asparagine + L-Glutamate (R00578, EC 6.3.5.4). Catalysed by asparagine synthase (glutamine-hydrolysing): TherJR_0665.
* (S)-Lactate <=> Pyruvate. (S)-Lactate + NAD+ <=> Pyruvate + NADH + H+ (R00703, EC 1.1.1.27). Catalysed by L-lactate dehydrogenase: TherJR_0751.
* Ethanol <=> Acetaldehyde. Ethanol + NAD+ <=> Acetaldehyde + NADH + H+ (R00754, EC 1.1.1.1). Catalysed by acetaldehyde dehydrogenase / alcohol dehydrogenase: TherJR_1111; alcohol dehydrogenase: TherJR_0855.
* 5-Phosphoribosylamine <=> 5-Phospho-alpha-D-ribose 1-diphosphate. 5-Phosphoribosylamine + Diphosphate + L-Glutamate <=> L-Glutamine + 5-Phospho-alpha-D-ribose 1-diphosphate + H2O (R01072, EC 2.4.2.14). Catalysed by amidophosphoribosyltransferase: TherJR_0827.
* L-Leucine <=> 4-Methyl-2-oxopentanoate. L-Leucine + 2-Oxoglutarate <=> 4-Methyl-2-oxopentanoate + L-Glutamate (R01090, EC 2.6.1.42). Catalysed by branched-chain amino acid aminotransferase: TherJR_0358, TherJR_2969.
* beta-D-Glucose <=> beta-D-Glucose 6-phosphate. ATP + beta-D-Glucose <=> ADP + beta-D-Glucose 6-phosphate (R01600, EC 2.7.1.2). Catalysed by glucokinase: TherJR_2721.
* Apo-[acyl-carrier protein] <=> Acyl-carrier protein. CoA + Apo-[acyl-carrier protein] <=> Adenosine 3',5'-bisphosphate + Acyl-carrier protein (R01625, EC 2.7.8.7). Catalysed by holo-[acyl-carrier protein] synthase: TherJR_0654.
* alpha-D-Glucose <=> alpha-D-Glucose 6-phosphate. ATP + alpha-D-Glucose <=> ADP + alpha-D-Glucose 6-phosphate (R01786, EC 2.7.1.2). Catalysed by glucokinase: TherJR_2721.
* N-Acetylornithine <=> N-Acetyl-L-glutamate 5-semialdehyde. N-Acetylornithine + 2-Oxoglutarate <=> N-Acetyl-L-glutamate 5-semialdehyde + L-Glutamate (R02283, EC 2.6.1.11). Catalysed by acetylornithine/N-succinyldiaminopimelate aminotransferase: TherJR_0351.
* 5-Phosphoribosylamine <=> 5'-Phosphoribosylglycinamide. ATP + 5-Phosphoribosylamine + Glycine <=> ADP + Orthophosphate + 5'-Phosphoribosylglycinamide (R04144, EC 6.3.4.13). Catalysed by phosphoribosylamine---glycine ligase: TherJR_0831.
* 5'-Phosphoribosylglycinamide <=> 5'-Phosphoribosyl-N-formylglycinamide. 10-Formyltetrahydrofolate + 5'-Phosphoribosylglycinamide <=> Tetrahydrofolate + 5'-Phosphoribosyl-N-formylglycinamide (R04325, EC 2.1.2.2). Catalysed by phosphoribosylglycinamide formyltransferase 1: TherJR_0829.
* 5'-Phosphoribosyl-N-formylglycinamide <=> 2-(Formamido)-N1-(5'-phosphoribosyl)acetamidine. ATP + 5'-Phosphoribosyl-N-formylglycinamide + L-Glutamine + H2O <=> ADP + Orthophosphate + 2-(Formamido)-N1-(5'-phosphoribosyl)acetamidine + L-Glutamate (R04463, EC 6.3.5.3). Catalysed by phosphoribosylformylglycinamidine synthase: TherJR_0822.
* 2-(Formamido)-N1-(5'-phosphoribosyl)acetamidine <=> Aminoimidazole ribotide. ATP + 2-(Formamido)-N1-(5'-phosphoribosyl)acetamidine <=> ADP + Orthophosphate + Aminoimidazole ribotide (R04208, EC 6.3.3.1). Catalysed by phosphoribosylformylglycinamidine cyclo-ligase: TherJR_0828.
* 5-Carboxyamino-1-(5-phospho-D-ribosyl)imidazole <=> 1-(5-Phospho-D-ribosyl)-5-amino-4-imidazolecarboxylate (R07405, EC 5.4.99.18). Catalysed by 5-(carboxyamino)imidazole ribonucleotide mutase: TherJR_0824.
* 1-(5-Phospho-D-ribosyl)-5-amino-4-imidazolecarboxylate <=> 1-(5'-Phosphoribosyl)-5-amino-4-(N-succinocarboxamide)-imidazole. ATP + 1-(5-Phospho-D-ribosyl)-5-amino-4-imidazolecarboxylate + L-Aspartate <=> ADP + Orthophosphate + 1-(5'-Phosphoribosyl)-5-amino-4-(N-succinocarboxamide)-imidazole (R04591, EC 6.3.2.6). Catalysed by phosphoribosylaminoimidazole-succinocarboxamide synthase: TherJR_0826.
* 1-(5'-Phosphoribosyl)-5-amino-4-(N-succinocarboxamide)-imidazole <=> 1-(5'-Phosphoribosyl)-5-amino-4-imidazolecarboxamide. 1-(5'-Phosphoribosyl)-5-amino-4-(N-succinocarboxamide)-imidazole <=> Fumarate + 1-(5'-Phosphoribosyl)-5-amino-4-imidazolecarboxamide (R04559, EC 4.3.2.2). Catalysed by adenylosuccinate lyase: TherJR_0825.
* 1-(5'-Phosphoribosyl)-5-amino-4-imidazolecarboxamide <=> 1-(5'-Phosphoribosyl)-5-formamido-4-imidazolecarboxamide. 10-Formyltetrahydrofolate + 1-(5'-Phosphoribosyl)-5-amino-4-imidazolecarboxamide <=> Tetrahydrofolate + 1-(5'-Phosphoribosyl)-5-formamido-4-imidazolecarboxamide (R04560, EC 2.1.2.3). Catalysed by phosphoribosylaminoimidazolecarboxamide formyltransferase / IMP cyclohydrolase: TherJR_0830.
* 2-Octaprenyl-6-methoxy-1,4-benzoquinone <=> 2-Octaprenyl-3-methyl-6-methoxy-1,4-benzoquinone. 2-Octaprenyl-6-methoxy-1,4-benzoquinone + S-Adenosyl-L-methionine <=> 2-Octaprenyl-3-methyl-6-methoxy-1,4-benzoquinone + S-Adenosyl-L-homocysteine (R04990). Catalysed by demethylmenaquinone methyltransferase / 2-methoxy-6-polyprenyl-1,4-benzoquinol methylase: TherJR_1774, TherJR_2068.
* UDP-glucose <=> D-Glucose 1-phosphate. UTP + D-Glucose 1-phosphate <=> Diphosphate + UDP-glucose (R00289, EC 2.7.7.9). Catalysed by UTP--glucose-1-phosphate uridylyltransferase: TherJR_2671.
* UDP-glucose <=> alpha,alpha'-Trehalose 6-phosphate. UDP-glucose + alpha-D-Glucose 6-phosphate <=> UDP + alpha,alpha'-Trehalose 6-phosphate (R02737, EC 2.4.1.15). Catalysed by trehalose 6-phosphate synthase/phosphatase: TherJR_2674.
* alpha,alpha'-Trehalose 6-phosphate <=> alpha,alpha-Trehalose. alpha,alpha'-Trehalose 6-phosphate + H2O <=> alpha,alpha-Trehalose + Orthophosphate (R02778, EC 3.1.3.12). Catalysed by trehalose 6-phosphate phosphatase: TherJR_2673; trehalose 6-phosphate synthase/phosphatase: TherJR_2674.

Other genes on the map
* TherJR_2400: pyruvate, phosphate dikinase [K01006; EC 2.7.9.1]
* TherJR_2078: fatty acid/phospholipid synthesis protein PlsX [K03621; EC 2.3.1.274]
* TherJR_0081: peptidase C45 acyl-coenzyme A:6-aminopenicillanic acid acyl-transferase [K19200]

Modules complete in this genome
* Lysine biosynthesis, DAP aminotransferase pathway, aspartate => lysine (M00527)
* Valine/isoleucine biosynthesis, pyruvate => valine / 2-oxobutanoate => isoleucine (M00019)
* Cysteine biosynthesis, serine => cysteine (M00021)
* Shikimate pathway, phosphoenolpyruvate + erythrose-4P => chorismate (M00022)
* Tryptophan biosynthesis, chorismate => tryptophan (M00023)
* Histidine biosynthesis, PRPP => histidine (M00026)
* Threonine biosynthesis, aspartate => homoserine => threonine (M00018)
* Leucine biosynthesis, 2-oxoisovalerate => 2-oxoisocaproate (M00432)
* Heme biosynthesis, archaea, siroheme => heme (M00847)
